One subsystem of D2R18 (sirno/niche_expansion_data), a genome-scale metabolic model of an organism or community that the file does not name: 6 reactions and 6 genes.
The model file names no subsystems; reactions are grouped by the subsystem or pathway that their identifiers have in BiGG, VMH, KEGG or MetaCyc, so a group may be only a fragment of its pathway.

1. 3  nucleotidase  3  AMP, EC 3.1.3.6
   H2O + 3'-AMP -> Adenosine + Phosphate  (cytosol)
   Genes: SEED_fig_6666666_289147_peg_2513

2. 3  nucleotidase  3  UMP, EC 3.1.3.6
   H2O + 3'-UMP -> Phosphate + Uridine  (cytosol)
   Genes: SEED_fig_6666666_289147_peg_2513

3. 3  nucleotidase  3  cMP, EC 3.1.3.6
   H2O + 3'-cmp -> Cytidine + Phosphate  (cytosol)
   Genes: SEED_fig_6666666_289147_peg_2513

4. 3  nucleotidase  guanosine 3  phosphate, EC 3.1.3.6
   H2O + 3'-GMP -> Guanosine + Phosphate  (cytosol)
   Genes: SEED_fig_6666666_289147_peg_2513

5. Phosphoribosylformylglycinamidine synthase, EC 6.3.5.3
   ATP + N2-Formyl-N1-(5-phospho-D-ribosyl)glycinamide + L-Glutamine + H2O -> ADP + 2-(Formamido)-N1-(5-phospho-D-ribosyl)acetamidine + L-Glutamate + 2 H+ + Phosphate  (cytosol)
   Genes: SEED_fig_6666666_289147_peg_436 and SEED_fig_6666666_289147_peg_437 and SEED_fig_6666666_289147_peg_566

6. Uricase, EC 1.7.3.3
   2 H2O + O2 + Urate -> Allantoin + CO2 + Hydrogen peroxide  (cytosol)
   Genes: SEED_fig_6666666_289147_peg_2430 or SEED_fig_6666666_289147_peg_2971

Subsystem: Nucleotides and nucleic acids